A KEGG organism pathway
Organism: Salmonella enterica subsp. enterica serovar Typhimurium 798 (Prokaryotes > Bacteria > Enterobacteria > Salmonella)
Projected from a reference pathway through KEGG orthologs, so not all of it need apply to this organism.

[Interactions and regulation (reference wiring, genes placed by orthology)]
- cheA activates cheY, cheB and UMN798_2496 [cheV] by phosphorylation.
- cheB activates and inhibits tar group (tar, cheM, trg, UMN798_3428 [mcp], UMN798_3881 [mcp], UMN798_4907 [tsr]) and aer by demethylation.
- aer activates the complex of cheW + cheA.
- tar group activates the complex of cheW + cheA.
- cheY acts indirectly on the complex of fliN + fliM + fliG.
- The complex of fliN + fliM + fliG acts indirectly on the complex of motA + motB.
- cheR activates and inhibits tar group and aer by methylation.
- cheZ inhibits cheY by dephosphorylation.
- fliN inhibits cheY by dephosphorylation.
- Maltose activates malE.
- malE activates tar/cheM.
- tar/cheM activates the complex of cheW + cheA.
- D-Ribose activates rbsB.
- rbsB activates trg.
- trg activates the complex of cheW + cheA.
- D-Galactose activates mglB.
- mglB activates trg.
- Dipeptide activates dppA.
- Serine activates UMN798_4907 [tsr].
- UMN798_4907 [tsr] activates the complex of cheW + cheA.
- L-Aspartate activates tar/cheM.

[Genes]
- UMN798_3428: methyl-accepting chemotaxis protein [K03406]
- UMN798_3881: methyl-accepting chemotaxis citrate transducer [K03406]
- UMN798_4907: methyl-accepting chemotaxis protein [K05874]
- tar (UMN798_2024): methyl-accepting chemotaxis protein II [K05875]
- cheM (UMN798_3498): methyl-accepting chemotaxis protein II [K05875]
- trg (UMN798_1702): methyl-accepting chemotaxis protein III (mcp-iii) (ribose and galactose chemoreceptor protein) [K05876]
- aer (UMN798_3499): aerotaxis receptor protein [K03776]
- malE (UMN798_4587): periplasmic maltose-binding protein [K10108]
- rbsB (UMN798_4220): D-ribose-binding periplasmic protein [K10439]
- mglB (UMN798_2364): D-galactose-binding periplasmic protein precursor [K10540]
- dppA (UMN798_3940): periplasmic dipeptide transport protein precursor [K12368]
- cheA (UMN798_2026): chemotaxis protein CheA [K03407; EC 2.7.13.3]
- cheW (UMN798_2025): purine binding chemotaxis protein [K03408]
- cheY (UMN798_2021): chemotaxis protein CheY [K03413]
- cheZ (UMN798_2020): chemotaxis protein CheZ [K03414]
- cheB (UMN798_2022): Chemotaxis response regulator protein-glutamate methylesterase [K03412; EC 3.1.1.61, 3.5.1.44]
- UMN798_2496: putative receptor/regulator protein [K03415]
- cheR (UMN798_2023): chemotaxis protein methyltransferase [K00575; EC 2.1.1.80]
- fliG (UMN798_2079): flagellar motor switch protein FliG [K02410]
- fliM (UMN798_2085): flagellar motor switch protein FliM [K02416]
- fliN (UMN798_2086): flagellar motor switch protein FliN [K02417]
- motA (UMN798_2028): motility protein A [K02556]
- motB (UMN798_2027): motility protein B [K02557]

This pathway is Bacterial chemotaxis - Salmonella enterica subsp. enterica serovar Typhimurium 798.
KEGG pathway sef02030
Class: Cellular Processes > Cell motility
